Thiamine metabolism in Staphylococcus hominis subsp hominis ZBW5
Subsystem of AGORA2 Staphylococcus hominis subsp hominis ZBW5, a genome-scale metabolic model of Staphylococcus hominis subsp hominis ZBW5, version 2.01. It holds 17 reactions and 28 genes.

- 5-amino-1-(5-phospho-D-ribosyl)imidazole + H2O → 4-Amino-5-hydroxymethyl-2-methylpyrimidine + glycolaldehyde + 0.5 O2 + phosphate in the cytosol. 4-amino-5-hydroxymethyl-2-methylpyrimidine synthetase, encoded by A11W_RS0101430.
- 4-Amino-5-hydroxymethyl-2-methylpyrimidine + ATP → 4-Amino-2-methyl-5-phosphomethylpyrimidine + ADP + H+ in the cytosol. hydroxymethylpyrimidine kinase (ATP) (EC 2.7.1.49), encoded by A11W_RS0103760.
- 4-Amino-2-methyl-5-phosphomethylpyrimidine + ATP → 2-Methyl-4-amino-5-hydroxymethylpyrimidine diphosphate + ADP in the cytosol. phosphomethylpyrimidine kinase (EC 2.7.4.7), encoded by 1185421.3.738_18.peg.
- 2-Methyl-4-amino-5-hydroxymethylpyrimidine diphosphate + 4-Methyl-5-(2-phosphoethyl)-thiazole + H+ → Diphosphate + Thiamin monophosphate in the cytosol. thiamine-phosphate diphosphorylase (EC 2.5.1.3), encoded by A11W_RS0103770 or A11W_RS0103135.
- ATP + Thiamin monophosphate → ADP + Thiamine diphosphate in the cytosol. thiamine-phosphate kinase (EC 2.7.4.16), encoded by WP_017176049.1 or A11W_RS0109385.
- H2O + Thiamine diphosphate → H+ + phosphate + Thiamin monophosphate in the cytosol. Thiamin Pyrophosphatase (EC 3.6.1.-, 3.6.1.15), encoded by WP_017175711.1.
- 2-Methyl-4-amino-5-hydroxymethylpyrimidine diphosphate + 4-Methyl-5-[2-(phosphonooxy)ethyl]-1,3-thiazole-2-carboxylate + 2 H+ ⇌ CO2 + Diphosphate + Thiamin monophosphate in the cytosol. Thiamine-phosphate diphosphorylase, encoded by 1185421.3.616_5.peg or 1185421.3.740_5.peg.
- 5-amino-1-(5-phospho-D-ribosyl)imidazole + H2O + NAD+ → 4-Amino-2-methyl-5-phosphomethylpyrimidine + 2 Formate + 3 H+ + NADH in the cytosol. 4-amino-2-methyl-5-phosphomethylpyrimidine synthetase, no gene assigned.
- 5-amino-1-(5-phospho-D-ribosyl)imidazole + S-Adenosyl-L-methionine → 4-Amino-2-methyl-5-phosphomethylpyrimidine + carbon monoxide + 5-Deoxyadenosine + Formate + 2 H+ + L-methionine in the cytosol. 4-amino-2-methyl-5-phosphomethylpyrimidine synthetase, encoded by 1185421.3.286_16.peg.
- Glycine + O2 → Hydrogen peroxide + Iminoglycine in the cytosol. Glycine oxidase (EC 1.4.3.19), encoded by 1185421.3.617.peg.
- 1-deoxy-D-xylulose 5-phosphate + Iminoglycine + Thiocarboxy-[ThiS protein] ⇌ 2-[(2R,5Z)-2-Carboxy-4-methylthiazol-5(2H)-ylidene]ethyl phosphate + 2 H2O + H+ + [ThiS protein] in the cytosol. Thiazole synthase, encoded by 1185421.3.619.peg.
- Glycine + H2O + O2 → glyoxylate + Hydrogen peroxide + Ammonium in the cytosol. Glycine oxidase (EC 1.4.3.19, 1.4.3.3), encoded by A11W_RS0103140 or WP_017175035.1.
- Adenylyl-[ThiS protein] + S-sulfanylcysteine-[IscS protein] + NADPH ⇌ AMP + HS-[IscS protein] + NADP+ + Thiocarboxy-[ThiS protein] in the cytosol. tRNA uracil 4-sulfurtransferase, encoded by 1185421.3.1912_21.peg.
- ATP + L-cysteine + 1-deoxy-D-xylulose 5-phosphate + L-tyrosine → 4-Hydroxy-benzyl alcohol + 4-Methyl-5-(2-phosphoethyl)-thiazole + L-alanine + AMP + CO2 + H2O + H+ + Diphosphate in the cytosol. thiazole phosphate synthesis, encoded by unknown genes and A11W_RS0103150 and A11W_RS0103145 and (WP_017175873.1 or A11W_RS0110255 or WP_017176174.1) and A11W_RS0103155.
- ATP + Thiamin → AMP + H+ + Thiamine diphosphate in the cytosol. Thiamin Pyrophosphokinase (Ec 2.7.6.2), encoded by A11W_RS0100275.
- H2O + Thiamin → 4-Amino-5-hydroxymethyl-2-methylpyrimidine + 4-Methyl-5-(2-hydroxyethyl)-thiazole + H+ in the cytosol. thiaminase (EC 3.5.99.2), encoded by A11W_RS0103755 or (WP_029376794.1 or A11W_RS0106190).
- 4-Methyl-5-(2-hydroxyethyl)-thiazole + ATP → 4-Methyl-5-(2-phosphoethyl)-thiazole + ADP + H+ in the cytosol. hydroxyethylthiazole kinase (EC 2.7.1.50), encoded by WP_017175143.1 or A11W_RS0103765.

Genes: A11W_RS0101430, 1185421.3.286_16.peg, 1185421.3.619.peg, 1185421.3.617.peg, A11W_RS0103140, WP_017175035.1, WP_017175143.1, A11W_RS0103765, A11W_RS0103760, 1185421.3.738_18.peg, WP_017175711.1, 1185421.3.1912_21.peg, A11W_RS0103150, A11W_RS0103145, WP_017175873.1, A11W_RS0110255, WP_017176174.1, A11W_RS0103155, A11W_RS0100275, A11W_RS0103755, WP_029376794.1, A11W_RS0106190, WP_017176049.1, A11W_RS0109385, A11W_RS0103770, A11W_RS0103135, 1185421.3.616_5.peg, 1185421.3.740_5.peg